One subsystem of Generated by homology with MetaCyc database (JunGeng/Microbiota-D3), a genome-scale metabolic model of Mitsuokella multacida DSM 20544: 9 reactions and 3 genes.

- (R)-3-Hydroxydecanoyl-[acyl-carrier protein] => O-(S-2E-decenoylpantetheine-4'-phosphoryl)-L-serine residue + H2O in the system. (R)3-hydroxydecenoyl-[acp]-[acyl-carrier protein]hydro-lyase (trans-Delta2-decenoyl-[acyl-carrier-protein]-forming);(R)-3-hydroxydecanoyl-[acp] dehydratase;(3R)-3-hydroxydecanoyl-[acyl-carrier protein] dehydratase;3-hydroxydecanoyl-[acp] dehydrase;(3R)-3-hydroxydecanoyl-[acp] dehydratase;3-hydroxydecanoyl-[acyl-carrier-protein] dehydratase (EC 2.3.1.86, 2.3.1.85, 4.2.1.59), encoded by fabZ.
- HMA => (2E)-Tetradecenoyl-[acp] + H2O in the system. (3R)-3-hydroxymyristoyl-[acyl-carrier protein] dehydratase;(R)-3-hydroxymyristoyl-[acp] dehydratase;(R)3-hydroxymyristoyl-[acp]-[acyl-carrier protein]hydro-lyase (trans-tetradeca-2-enoyl-[acyl-carrier-protein]-forming) (EC 2.3.1.86, 2.3.1.85, 4.2.1.59), encoded by fabZ.
- Acetoacetyl-ACP + NADPH + H+ => Beta-3-hydroxybutyryl-ACPs + NADP+ in the system. acetoacetyl-[acp] reductase;acetoacyl-[acp] reductase;acetoacetyl-[acyl-carrier-protein]:NADPH+ oxidoreductase;acetoacetyl-[acyl-carrier protein] reductase;3-oxoacyl-[acyl-carrier-protein] reductase (EC 2.3.1.86, 2.3.1.85, 1.1.1.100), encoded by fabG.
- Beta-3-hydroxybutyryl-ACPs => Crotonyl-ACPs + H2O in the system. 3-hydroxyacyl-ACP dehydratase, mitochondrial;(3R)-3-hydroxybutanoyl-[acyl-carrier-protein] dehydrase;(R)-3-hydroxybutanoyl-[acyl-carrier protein] hydro-lyase;(R)-3-hydroxybutanoyl-[acp] dehydratase;(3R)-3-hydroxybutanoyl-[acyl-carrier protein] dehydratase (EC 2.3.1.86, 2.3.1.85, 4.2.1.59), encoded by fabZ. KEGG R04428.
- Crotonyl-ACPs + NADH + H+ => Butyryl-ACP + NAD+ in the system. crotonyl-[acyl-carrier-protein] reductase (NADH);crotonyl-[acp] reductase (EC 1.3.1.9), encoded by fabK.
- 3-Hydroxy-octanoyl-ACPs => (2E)-Octenoyl-[acp] + H2O in the system. (R)3-hydroxyoctanoyl-[acp]-[acyl-carrier protein]hydro-lyase (trans-oct-2-enoyl-[acyl-carrier-protein]-forming);(3R)-3-hydroxyoctanoyl-[acyl-carrier protein] dehydratase;(R)-3-hydroxyoctanoyl-[acp]dehydratase;3-hydroxyoctanoyl-[acp] dehydratase;3-hydroxyoctanoyl-[acyl-carrier-protein] dehydratase (EC 2.3.1.86, 2.3.1.85, 4.2.1.59), encoded by fabZ.
- D-3-Hydroxyhexanoyl-[acp] => (2E)-Hexenoyl-[acp] + H2O in the system. (R)-3-hydroxyhexanoyl-[acp] dehydratase;(3R)-3-hydroxyhexanoyl-[acyl-carrier protein] dehydratase;(R)3-hydroxyhexanoyl-[acp]-[acyl-carrier protein]hydro-lyase (trans-hex-2-enoyl-[acyl-carrier-protein]-forming) (EC 2.3.1.86, 2.3.1.85, 4.2.1.59), encoded by fabZ.
- D-3-Hydroxydodecanoyl-[acp] => (2E)-Dodecenoyl-[acp] + H2O in the system. (3R)-3-hydroxydodecanoyl dehydratase;(R)-3-hydroxydodecanoyl-[acp] dehydratase;(3R)-3-hydroxydodecanoyl-[acyl-carrier protein] dehydratase;(R)3-hydroxydodecanoyl-[acp]-[acyl-carrier protein]hydro-lyase (trans-dodeca-2-enoyl-[acyl-carrier-protein]-forming) (EC 2.3.1.86, 2.3.1.85, 4.2.1.59), encoded by fabZ.
- O-(S-3R-hydroxyhexadecanoylpantetheine-4'-phosphoryl)-L-serine residue => (2E)-Hexadecenoyl-[acp] + H2O in the system. (R)-3-hydroxypalmitoyl-ACP dehydratase;3-hydroxypalmitoyl-[acp] dehydratase;(3R)-3-hydroxypalmitoyl-[acyl-carrier protein] dehydratase (EC 2.3.1.86, 2.3.1.85, 4.2.1.59), encoded by fabZ. PMID 4881058. KEGG R04462.

Genes: fabZ, fabK, fabG

Subsystem: palmitate biosynthesis II (bacteria and plants)